Pyridoxin (Vitamin B6) Biosynthesis in Leptospira interrogans serovar Copenhageni
Subsystem of Leptospira interrogans serovar Copenhageni str. Fiocruz L1-130 SEED model (ModelSEED/ProjectNotebooks), a genome-scale metabolic model of Leptospira interrogans serovar Copenhageni. It holds 6 reactions and 5 genes.

1. D-erythrose 4-phosphate:NAD+ oxidoreductase, EC 1.2.1.72
   H2O + NAD + D-Erythrose4-phosphate <=> NADH + 2 H+ + 4-Phosphoerythronate  (cytosol)
   Genes: peg.2024

2. pyridoxine 5'-phosphate synthase, EC 2.6.99.2
   1-deoxy-D-xylulose5-phosphate + 3-Amino-2-oxopropyl phosphate => 2 H2O + Phosphate + 2 H+ + Pyridoxine phosphate  (cytosol)
   Genes: peg.2183

3. Pyridoxine 5-phosphate:oxygen oxidoreductase (deaminating), EC 1.4.3.5
   O2 + Pyridoxine phosphate => Pyridoxal phosphate + H2O2  (cytosol)
   Genes: peg.2448

4. Pyridoxamine-5'-phosphate:oxygen oxidoreductase (deaminating), EC 1.4.3.5
   H2O + O2 + Pyridoxamine phosphate => NH3 + Pyridoxal phosphate + H2O2  (cytosol)
   Genes: peg.2448

5. NAD-dependent threonine 4-phosphate dehydrogenase, EC 1.1.1.262
   NAD + 4-(Phosphonooxy)-threonine <=> NADH + H+ + 2-Amino-3-oxo-4-phosphonooxybutyrate  (cytosol)
   Genes: peg.2736

6. O-Phospho-4-hydroxy-L-threonine:2-oxoglutarate aminotransferase, EC 2.6.1.52
   2-Oxoglutarate + 4-(Phosphonooxy)-threonine <=> L-Glutamate + 2-Oxo-3-hydroxy-4-phosphobutanoate  (cytosol)
   Genes: peg.305